ethanolamine utilization in an organism or community that the file does not name
Subsystem of C_scindens_ATCC35704 (cumbof/muODE), a genome-scale metabolic model of an organism or community that the file does not name. It holds 23 reactions and 3 genes.

reaction | equation | compartment | EC | gene rule | PMID
ATP:acetate phosphotransferase | ATP + Acetate ⇌ ADP + Acetylphosphate | cytosol | 2.7.2.1 | CP036170_1_2850 | -
acetyl-CoA:phosphate acetyltransferase | Phosphate + Acetyl-CoA ⇌ CoA + Acetylphosphate | cytosol | 2.3.1.8 | CP036170_1_2849 | -
Ethanol:NAD+ oxidoreductase | NAD + Ethanol ⇌ H+ + NADH + Acetaldehyde | cytosol | 1.1.1.1 | CP036170_1_482 | -
acetaldehyde:NAD+ oxidoreductase (CoA-acetylating) | NAD + CoA + Acetaldehyde ⇌ H+ + NADH + Acetyl-CoA | cytosol | 1.2.1.10 | CP036170_1_482 | -
Glycerol:NAD+ oxidoreductase | NAD + Glycerol ⇌ H+ + NADH + D-Glyceraldehyde | cytosol | 1.1.1.1 | CP036170_1_482 | -
butanal:NAD+ oxidoreductase (CoA-acylating) | NAD + CoA + Butanal ⇌ H+ + NADH + Butyryl-CoA | cytosol | 1.2.1.57 | CP036170_1_482 | -
ATP:propanoate phosphotransferase | ATP + Propionate ⇌ ADP + Propionyl phosphate | cytosol | 2.7.2.15, 2.7.2.1 | CP036170_1_2850 | -
Retinol:NAD+ oxidoreductase | NAD + Retinol ⇌ H+ + NADH + Retinal | cytosol | 1.1.1.1 | CP036170_1_482 | -
(R)-Mevalonate:NAD+ oxidoreductase | NADH + Mevaldate → NAD + Mevalonic acid | cytosol | 1.1.1.1 | CP036170_1_482 | -
Propane-1,3-diol:NAD+ 1-oxidoreductase | H+ + NADH + Propanal ⇌ NAD + Optal | cytosol | 1.1.1.1 | CP036170_1_482 | -
Phenylethylalcohol:NAD+ oxidoreductase | NAD + 2-phenylethanol ⇌ H+ + NADH + alpha-Tolualdehyde | cytosol | 1.1.1.1 | CP036170_1_482 | -
4-Hydroxyphenylethanol:NAD+ oxidoreductase | NAD + Tyrosol ⇌ H+ + NADH + 4-Hydroxyphenylacetaldehyde | cytosol | 1.1.1.1 | CP036170_1_482 | -
rxn03282 | NAD + 5beta-Cholestane-3alpha,7alpha,26-triol ⇌ H+ + NADH + 3alpha,7alpha-Dihydroxy-5beta-cholestan-26-al | cytosol | 1.1.1.1 | CP036170_1_482 | -
3,4-Dihydroxyphenylethyleneglycol:NAD+ oxidoreductase | NAD + 3,4-Dihydroxyphenylethyleneglycol ⇌ H+ + NADH + 3,4-Dihydroxymandelaldehyde | cytosol | 1.1.1.1 | CP036170_1_482 | -
3-Methylbutanol:NAD(P) oxidoreductase | NAD + Isoamyl alcohol ⇌ H+ + NADH + 3-Methylbutanal | cytosol | 1.1.1.1 | CP036170_1_482 | -
1-hydroxymethylnaphthalene:NAD+ oxidoreductase | NAD + 1-Naphthalenemethanol ⇌ H+ + NADH + 1-Naphthaldehyde | cytosol | 1.1.1.1 | CP036170_1_482 | -
(2-naphthyl)methanol:NAD+ oxidoreductase | NAD + (2-Naphthyl)methanol ⇌ H+ + NADH + 2-Naphthaldehyde | cytosol | 1.1.1.1 | CP036170_1_482 | -
Trichloroethanol:NAD+ oxidoreductase | H+ + NADH + Chloral hydrate → H2O + NAD + Trichloroethanol | cytosol | 1.1.1.1 | CP036170_1_482 | -
alcophosphamide:NAD+ oxidoreductase | H+ + NADH + Aldophosphamide ⇌ NAD + Alcophosphamide | cytosol | 1.1.1.1 | CP036170_1_482 | -
2-phenyl-1,3-propanediol monocarbamate:NAD+ oxidoreductase | NAD + 2-Phenyl-1,3-propanediol monocarbamate ⇌ H+ + NADH + 3-Carbamoyl-2-phenylpropionaldehyde | cytosol | 1.1.1.1 | CP036170_1_482 | -
4-hydroxy-5-phenyltetrahydro-1,3-oxazin-2-one:NAD+ oxidoreductase | NAD + 4-Hydroxy-5-phenyltetrahydro-1,3-oxazin-2-one ⇌ H+ + NADH + 5-Phenyl-1,3-oxazinane-2,4-dione | cytosol | 1.1.1.1 | CP036170_1_482 | -
trans-3-Chloro-2-propene-1-ol:NAD+ oxidoreductase | NAD + trans-3-Chloro-2-propene-1-ol ⇌ H+ + NADH + 3-Chloroallyl aldehyde | cytosol | 1.1.1.1 | CP036170_1_482 | -
cis-3-Chloro-2-propene-1-ol:NAD+ oxidoreductase | NAD + cis-3-Chloro-2-propene-1-ol ⇌ H+ + NADH + cis-3-Chloroallyl aldehyde | cytosol | 1.1.1.1 | CP036170_1_482 | -

Genes: CP036170_1_482, CP036170_1_2849, CP036170_1_2850